One subsystem of 380_genome (pavan-kumar-s/community_modelling), a genome-scale metabolic model of an organism or community that the file does not name: 3 reactions and 1 gene.

reaction | equation | compartment | EC | gene rule | PMID
2-amino-4-hydroxy-6-(D-erythro-1,2,3-trihydroxypropyl)-7,8-dihydropteridine glycolaldehyde-lyase | Dihydroneopterin => Glycolaldehyde + 6-hydroxymethyl dihydropterin | cytosol | 4.1.2.25 | NODE_17_53381_52569 | -
ATP:2-amino-4-hydroxy-6-hydroxymethyl-7,8-dihydropteridine 6'-pyrophosphotransferase | ATP + 6-hydroxymethyl dihydropterin => H+ + AMP + 2-Amino-4-hydroxy-6-hydroxymethyl-7-8-dihydropteridinediphosphate | cytosol | 2.7.6.3 | NODE_17_53381_52569 | -
2-amino-4-hydroxy-6-hydroxymethyldihydropteridine diphosphokinase | ATP + 2-amino-6-[1-hydroxyethyl]-7-methyl-7,8-dihydropterin => 2 H+ + AMP + [1-(2-amino-7-methyl-4-oxo-7,8-dihydro-3H-pteridin-6-yl)]ethyl diphosphate | cytosol | 2.7.6.3 | NODE_17_53381_52569 | -

Subsystem: 6-hydroxymethyl-dihydropterin diphosphate biosynthesis II (Methanocaldococcus)